Cardiolipin Biosynthesis CL(18:1(11Z)/18:1(9Z)/22:5(7Z,10Z,13Z,16Z,19Z)/18:1(9Z)) (SMP0078854, PW079870)

Organism: Bos taurus
Category: Metabolite Pathway / Metabolic
Propagated by homology from SMP0028656

Summary
Cardiolipin (CL) is an important component of the inner mitochondrial membrane where it constitutes about 20% of the total lipid composition. It is essential for the optimal function of numerous enzymes that are involved in mitochondrial energy metabolism. (Wikipedia) Cardiolipin biosynthesis occurs mainly in the mitochondria, but there also exists an alternative synthesis route for CDP-diacylglycerol that takes place in the endoplasmic reticulum. This second route may supplement this pathway. All membrane-localized enzymes are coloured dark green in the image. First, dihydroxyacetone phosphate (or glycerone phosphate) from glycolysis is used by the cytosolic enzyme glycerol-3-phosphate dehydrogenase [NAD(+)] to synthesize sn-glycerol 3-phosphate. Second, the mitochondrial outer membrane enzyme glycerol-3-phosphate acyltransferase esterifies an acyl-group to the sn-1 position of sn-glycerol 3-phosphate to form 1-acyl-sn-glycerol 3-phosphate (lysophosphatidic acid or LPA). Third, the enzyme 1-acyl-sn-glycerol-3-phosphate acyltransferase converts LPA into phosphatidic acid (PA or 1,2-diacyl-sn-glycerol 3-phosphate) by esterifying an acyl-group to the sn-2 position of the glycerol backbone. PA is then transferred to the inner mitochondrial membrane to continue cardiolipin synthesis. Fourth, magnesium-dependent phosphatidate cytidylyltransferase catalyzes the conversion of PA into CDP-diacylglycerol. Fifth, CDP-diacylglycerol--glycerol-3-phosphate 3-phosphatidyltransferase synthesizes phosphatidylglycerophosphate (PGP). Sixth, phosphatidylglycerophosphatase and protein-tyrosine phosphatase dephosphorylates PGP to form phosphatidylglycerol (PG). Last, cardiolipin synthase catalyzes the synthesis of cardiolipin by transferring a phosphatidyl group from a second CDP-diacylglycerol to PG. It requires a divalent metal cation cofactor.

Reactions and transport
1. NADH + Dihydroxyacetone phosphate + Hydrogen Ion => NAD + Glycerol 3-phosphate; catalysed by Glycerol-3-phosphate dehydrogenase [NAD(+)], cytoplasmic (GPD1)
2. Glycerol 3-phosphate + cis-Vaccenoyl-CoA => Coenzyme A + LPA(18:1(11Z)/0:0); catalysed by Dihydroxyacetone phosphate acyltransferase (GNPAT)
3. Oleoyl-CoA + LPA(18:1(11Z)/0:0) => Coenzyme A + PA(18:1(11Z)/18:1(9Z)); catalysed by 1-acyl-sn-glycerol-3-phosphate acyltransferase delta (AGPAT4)
4. Transport: PA(18:1(11Z)/18:1(9Z)) [Mitochondrial Outer Membrane] => PA(18:1(11Z)/18:1(9Z)) [Mitochondrial Inner Membrane]
5. Cytidine triphosphate + PA(18:1(11Z)/18:1(9Z)) => CDP-DG(18:1(11Z)/18:1(9Z)) + Pyrophosphate; catalysed by Phosphatidate cytidylyltransferase 2 (CDS2); EC 2.7.7.41
6. CDP-DG(18:1(11Z)/18:1(9Z)) + Glycerol 3-phosphate => Cytidine monophosphate + PGP(18:1(11Z)/18:1(9Z)); catalysed by CDP-diacylglycerol--glycerol-3-phosphate 3-phosphatidyltransferase, mitochondrial (PGS1); EC 2.7.8.5
7. PGP(18:1(11Z)/18:1(9Z)) + Water => PG(18:1(11Z)/18:1(9Z)) + Phosphate; catalysed by Protein tyrosine phosphatase, mitochondrial 1 (PTPMT1)
8. CDP-DG(22:5(7Z,10Z,13Z,16Z,19Z)/18:1(9Z)) + PG(18:1(11Z)/18:1(9Z)) => CL(18:1(11Z)/18:1(9Z)/22:5(7Z,10Z,13Z,16Z,19Z)/18:1(9Z)) + Cytidine monophosphate; catalysed by CRLS1 protein (CRLS1)

Linked pathways
Glycolysis via Dihydroxyacetone phosphate

Proteins
Glycerol-3-phosphate dehydrogenase [NAD(+)], cytoplasmic (GPD1, Q5EA88); Phosphatidate cytidylyltransferase 2 (CDS2, A0JNC1); Dihydroxyacetone phosphate acyltransferase (GNPAT, A4IF87); CDP-diacylglycerol--glycerol-3-phosphate 3-phosphatidyltransferase, mitochondrial (PGS1, Q2KJ28); CRLS1 protein (CRLS1, A5PJS7); Protein tyrosine phosphatase, mitochondrial 1 (PTPMT1, Q2NKZ7); 1-acyl-sn-glycerol-3-phosphate acyltransferase delta (AGPAT4, Q5E9R2)

Metabolites
CDP-DG(18:1(11Z)/18:1(9Z)); CDP-DG(22:5(7Z,10Z,13Z,16Z,19Z)/18:1(9Z)); CL(18:1(11Z)/18:1(9Z)/22:5(7Z,10Z,13Z,16Z,19Z)/18:1(9Z)); Coenzyme A; Cytidine monophosphate; Cytidine triphosphate; Dihydroxyacetone phosphate; Glycerol 3-phosphate; Hydrogen Ion; LPA(18:1(11Z)/0:0); NAD; NADH; Oleoyl-CoA; PA(18:1(11Z)/18:1(9Z)); PG(18:1(11Z)/18:1(9Z)); PGP(18:1(11Z)/18:1(9Z)); Phosphate; Pyrophosphate; Water; cis-Vaccenoyl-CoA

References
PMID 22409430, PMID 16305752, PMID 19393038